Pathway: Teichoic acid biosynthesis - Treponema pallidum subsp. pallidum Mexico A
KEGG pathway tpo00552
Organism: Treponema pallidum subsp. pallidum Mexico A (Prokaryotes > Bacteria > Spirochaetota > Treponema)
Derived from the reference map by orthology, which does not show that the pathway is active here.
Class: Metabolism > Glycan biosynthesis and metabolism

## Reactions
* N-Acetyl-alpha-D-glucosaminyl-diphospho-ditrans,octacis-undecaprenol + UDP-N-acetyl-D-mannosamine => N-Acetyl-beta-D-mannosaminyl-(1->4)-N-acetyl-alpha-D-glucosaminyl-diphospho-ditrans,octacis-undecaprenol. UDP-N-acetyl-D-mannosamine + N-Acetyl-alpha-D-glucosaminyl-diphospho-ditrans,octacis-undecaprenol <=> N-Acetyl-beta-D-mannosaminyl-(1->4)-N-acetyl-alpha-D-glucosaminyl-diphospho-ditrans,octacis-undecaprenol + UDP (R06129, EC 2.4.1.187). Catalysed by N-acetylglucosaminyldiphosphoundecaprenol N-acetyl-beta-D-mannosaminyltransferase: wecG (TPAMA_0275).
